# Alanine, aspartate and glutamate metabolism - Variovorax sp. PAMC28562
KEGG pathway vax00250
Organism: Variovorax sp. PAMC28562 (Prokaryotes > Bacteria > Betaproteobacteria > Variovorax)
The steps and any description are KEGG's general ones. This genome's genes are matched to them by orthology.
Class: Metabolism > Amino acid metabolism

GABA (gamma-Aminobutyrate) shunt (module M00027, partly present)
(1) L-Glutamate => 4-Aminobutanoate. Reaction R00261. No gene is listed for this step.
(2) 4-Aminobutanoate <=> Succinate semialdehyde. 4-Aminobutanoate + 2-Oxoglutarate <=> Succinate semialdehyde + L-Glutamate (R01648, EC 2.6.1.19). Catalysed by 4-aminobutyrate aminotransferase: H7F36_14900. Alternatively: 4-Aminobutanoate + Pyruvate <=> Succinate semialdehyde + L-Alanine (R10178, EC 2.6.1.96). Catalysed by 4-aminobutyrate---pyruvate transaminase: H7F36_05160.
(3) Succinate semialdehyde => Succinate. Succinate semialdehyde + NAD+ + H2O <=> Succinate + NADH + H+ (R00713, EC 1.2.1.16). Catalysed by succinate-semialdehyde dehydrogenase / glutarate-semialdehyde dehydrogenase: H7F36_08210, H7F36_16855. Alternatively: Succinate semialdehyde + NADP+ + H2O <=> Succinate + NADPH + H+ (R00714, EC 1.2.1.16, 1.2.1.79). Catalysed by succinate-semialdehyde dehydrogenase / glutarate-semialdehyde dehydrogenase: H7F36_08210, H7F36_16855.

Further reactions
* L-Glutamate <=> Ammonia + 2-Oxoglutarate. L-Glutamate + NAD+ + H2O <=> 2-Oxoglutarate + Ammonia + NADH + H+ (R00243, EC 1.4.1.3). Catalysed by glutamate dehydrogenase (NAD(P)+): H7F36_07350.
* L-Glutamate <=> Ammonia + 2-Oxoglutarate. L-Glutamate + NADP+ + H2O <=> 2-Oxoglutarate + Ammonia + NADPH + H+ (R00248, EC 1.4.1.13, 1.4.1.3). Catalysed by glutamate dehydrogenase (NAD(P)+): H7F36_07350; glutamate synthase (NADPH) large chain: H7F36_10030; glutamate synthase (NADPH) small chain: H7F36_10035.
* L-Glutamine + 2-Oxoglutarate => L-Glutamate. 2 L-Glutamate + NADP+ <=> L-Glutamine + 2-Oxoglutarate + NADPH + H+ (R00114, EC 1.4.1.13). Catalysed by glutamate synthase (NADPH) large chain: H7F36_10030; glutamate synthase (NADPH) small chain: H7F36_10035.
* L-Glutamine => Ammonia + L-Glutamate. L-Glutamine + H2O <=> L-Glutamate + Ammonia (R00256, EC 3.5.1.2, 3.5.1.38, 6.3.5.5). Catalysed by glutaminase: H7F36_06100; carbamoyl-phosphate synthase large subunit: carB (H7F36_18695); carbamoyl-phosphate synthase small subunit: carA (H7F36_18700); glutamin-(asparagin-)ase: H7F36_02390.
* L-Glutamine => Carbamoyl phosphate. 2 ATP + L-Glutamine + HCO3- + H2O <=> 2 ADP + Orthophosphate + L-Glutamate + Carbamoyl phosphate (R00575, EC 6.3.5.5). Catalysed by carbamoyl-phosphate synthase large subunit: carB; carbamoyl-phosphate synthase small subunit: carA.
* L-Glutamine => D-Glucosamine 6-phosphate. L-Glutamine + D-Fructose 6-phosphate <=> L-Glutamate + D-Glucosamine 6-phosphate (R00768, EC 2.6.1.16). Catalysed by glutamine---fructose-6-phosphate transaminase (isomerizing): glmS (H7F36_09435).
* L-Glutamine => 5-Phosphoribosylamine. 5-Phosphoribosylamine + Diphosphate + L-Glutamate <=> L-Glutamine + 5-Phospho-alpha-D-ribose 1-diphosphate + H2O (R01072, EC 2.4.2.14). Catalysed by amidophosphoribosyltransferase: purF (H7F36_11680).
* (S)-1-Pyrroline-5-carboxylate <=> L-Glutamate. (S)-1-Pyrroline-5-carboxylate + NAD+ + 2 H2O <=> L-Glutamate + NADH + H+ (R00707, EC 1.2.1.88). Catalysed by RHH-type transcriptional regulator, proline utilization regulon repressor / proline dehydrogenase / delta 1-pyrroline-5-carboxylate dehydrogenase: putA (H7F36_11805).
* (S)-1-Pyrroline-5-carboxylate <=> L-Glutamate. (S)-1-Pyrroline-5-carboxylate + NADP+ + 2 H2O <=> L-Glutamate + NADPH + H+ (R00708, EC 1.2.1.88). Catalysed by RHH-type transcriptional regulator, proline utilization regulon repressor / proline dehydrogenase / delta 1-pyrroline-5-carboxylate dehydrogenase: putA.
* L-Alanine <=> Pyruvate. L-Alanine + 2-Oxoglutarate <=> Pyruvate + L-Glutamate (R00258, EC 2.6.1.2). Catalysed by alanine-synthesizing transaminase: H7F36_20970.
* L-Alanine => Pyruvate. L-Alanine + Glyoxylate <=> Pyruvate + Glycine (R00369, EC 2.6.1.44). Catalysed by alanine-glyoxylate transaminase / serine-glyoxylate transaminase / serine-pyruvate transaminase: H7F36_17690.
* L-Asparagine => L-Aspartate. L-Asparagine + H2O <=> L-Aspartate + Ammonia (R00485, EC 3.5.1.1, 3.5.1.38). Catalysed by L-asparaginase: H7F36_18585; glutamin-(asparagin-)ase: H7F36_02390.
* L-Aspartate => N6-(1,2-Dicarboxyethyl)-AMP. GTP + IMP + L-Aspartate <=> GDP + Orthophosphate + N6-(1,2-Dicarboxyethyl)-AMP (R01135, EC 6.3.4.4). Catalysed by adenylosuccinate synthase: H7F36_20140.
* N6-(1,2-Dicarboxyethyl)-AMP => Fumarate. N6-(1,2-Dicarboxyethyl)-AMP <=> Fumarate + AMP (R01083, EC 4.3.2.2). Catalysed by adenylosuccinate lyase: purB (H7F36_04860).
* L-Aspartate => N-Carbamoyl-L-aspartate. Carbamoyl phosphate + L-Aspartate <=> Orthophosphate + N-Carbamoyl-L-aspartate (R01397, EC 2.1.3.2). Catalysed by aspartate carbamoyltransferase catalytic subunit: H7F36_01755, H7F36_14675.
* L-Aspartate => N-(L-Arginino)succinate. ATP + L-Citrulline + L-Aspartate <=> AMP + Diphosphate + N-(L-Arginino)succinate (R01954, EC 6.3.4.5). Catalysed by argininosuccinate synthase: argG (H7F36_09565).
* N-(L-Arginino)succinate => Fumarate. N-(L-Arginino)succinate <=> Fumarate + L-Arginine (R01086, EC 4.3.2.1). Catalysed by argininosuccinate lyase: argH (H7F36_00030).
